One subsystem of AOryzifermentans (Anna-cell/mimeco), a genome-scale metabolic model of an organism or community that the file does not name: 3 reactions and 3 genes.

- H2O + NAD + 2-Aminomuconate semialdehyde <-> 3 H+ + NADH + o-Aminomuconate in the cytosol. 2-Aminomuconate semialdehyde:NAD+ 6-oxidoreductase (EC 1.2.1.32), encoded by WP_063353568.1 or WP_089179393.1.
- H2O + H+ + o-Aminomuconate -> NH3 + 4-Oxalocrotonate in the cytosol. 2-aminomuconate aminohydrolase (EC 3.5.99.5), encoded by WP_089179407.1.
- H2O + NAD + 2-Hydroxy-5-methyl-cis,cis-muconic semialdehyde <-> 2 H+ + NADH + 2-Hydroxy-5-methyl-cis,cis-muconate in the cytosol. 2-hydroxy-5-methyl-cis,cis-muconic semialdehyde:NAD+ 6-oxidoreductase (EC 1.2.1.32), encoded by WP_063353568.1 or WP_089179393.1.

Subsystem: 2-aminophenol degradation